Valine, leucine and isoleucine degradation in an organism or community that the file does not name
Subsystem of 2014_06_23_model (marichards/methanococcus), a genome-scale metabolic model of an organism or community that the file does not name. It holds 3 reactions and 1 gene.
The model file names no subsystems; reactions are grouped by the subsystem or pathway that their identifiers have in BiGG, VMH, KEGG or MetaCyc, so a group may be only a fragment of its pathway.

1. L-Leucine:2-oxoglutarate aminotransferase, EC 2.6.1.42, 2.6.1.6, 2.6.1.67
   2-Oxoglutarate + L-Leucine <=> L-Glutamate + 4MOP  (cytosol)
   Genes: mmp0132

2. L-Isoleucine:2-oxoglutarate aminotransferase, EC 2.6.1.42
   2-Oxoglutarate + L-Isoleucine <=> L-Glutamate + 3MOP  (cytosol)
   Genes: mmp0132

3. L-Valine:2-oxoglutarate aminotransferase, EC 2.6.1.42, 2.6.1.6
   2-Oxoglutarate + L-Valine <=> 3-Methyl-2-oxobutanoate + L-Glutamate  (cytosol)
   Genes: mmp0132